One subsystem of SRR9275458.asm1 (Gibbons-Lab/2021_microbiome_course_data), a genome-scale metabolic model of an organism or community that the file does not name: 205 reactions and 104 genes (part 2 of 2).
The model file names no subsystems; reactions are grouped by the subsystem or pathway that their identifiers have in BiGG, VMH, KEGG or MetaCyc, so a group may be only a fragment of its pathway.

- ATP [cytosol] + H2O [cytosol] + 1,2-ditetradecanoyl-sn-glycerol 3-phosphate [cytosol] -> ADP [cytosol] + H+ [cytosol] + 1,2-ditetradecanoyl-sn-glycerol 3-phosphate [periplasm] + Phosphate [cytosol]. Phosphatidate transport via ABC system (n-C14:0, periplasm), encoded by k141_13_13. MetaNetX MNXR102305.
- ATP [cytosol] + H2O [cytosol] + 1,2-ditetradec-7-enoyl-sn-glycerol 3-phosphate [cytosol] -> ADP [cytosol] + H+ [cytosol] + 1,2-ditetradec-7-enoyl-sn-glycerol 3-phosphate [periplasm] + Phosphate [cytosol]. Phosphatidate transport via ABC system (n-C14:1, periplasm), encoded by k141_13_13. MetaNetX MNXR102306.
- ATP [cytosol] + H2O [cytosol] + 1,2-dihexadecanoyl-sn-glycerol 3-phosphate [cytosol] -> ADP [cytosol] + H+ [cytosol] + 1,2-dihexadecanoyl-sn-glycerol 3-phosphate [periplasm] + Phosphate [cytosol]. Phosphatidate transport via ABC system (n-C16:0, periplasm), encoded by k141_13_13. MetaNetX MNXR102307.
- ATP [cytosol] + H2O [cytosol] + 1,2-dihexadec-9-enoyl-sn-glycerol 3-phosphate [cytosol] -> ADP [cytosol] + H+ [cytosol] + 1,2-dihexadec-9-enoyl-sn-glycerol 3-phosphate [periplasm] + Phosphate [cytosol]. Phosphatidate transport via ABC system (n-C16:1, periplasm), encoded by k141_13_13. MetaNetX MNXR102308.
- ATP [cytosol] + H2O [cytosol] + 1,2-dioctadecanoyl-sn-glycerol 3-phosphate [cytosol] -> ADP [cytosol] + H+ [cytosol] + 1,2-dioctadecanoyl-sn-glycerol 3-phosphate [periplasm] + Phosphate [cytosol]. Phosphatidate transport via ABC system (n-C18:0, periplasm), encoded by k141_13_13. MetaNetX MNXR102309.
- ATP [cytosol] + H2O [cytosol] + 1,2-dioctadec-11-enoyl-sn-glycerol 3-phosphate [cytosol] -> ADP [cytosol] + H+ [cytosol] + 1,2-dioctadec-11-enoyl-sn-glycerol 3-phosphate [periplasm] + Phosphate [cytosol]. Phosphatidate transport via ABC system (n-C18:1, periplasm), encoded by k141_13_13. MetaNetX MNXR102310.
- Sodium [periplasm] + Phenylacetic acid [periplasm] <-> Sodium [cytosol] + Phenylacetic acid [cytosol]. Phenylacetic acid transport via sodium symport MSF, no gene assigned. MetaNetX MNXR102322.
- ATP [cytosol] + H2O [cytosol] + Phosphatidylethanolamine (didodecanoyl, n-C12:0) [cytosol] -> ADP [cytosol] + H+ [cytosol] + Phosphatidylethanolamine (didodecanoyl, n-C12:0) [periplasm] + Phosphate [cytosol]. Phosphatidylethanolamine transport via ABC system (n-C12:0, periplasm), encoded by k141_13_13. MetaNetX MNXR102441.
- ATP [cytosol] + H2O [cytosol] + Phosphatidylethanolamine (ditetradecanoyl, n-C14:0) [cytosol] -> ADP [cytosol] + H+ [cytosol] + Phosphatidylethanolamine (ditetradecanoyl, n-C14:0) [periplasm] + Phosphate [cytosol]. Phosphatidylethanolamine transport via ABC system (n-C14:0, periplasm), encoded by k141_13_13. MetaNetX MNXR102442.
- ATP [cytosol] + H2O [cytosol] + Phosphatidylethanolamine (ditetradec-7-enoyl, n-C14:1) [cytosol] -> ADP [cytosol] + H+ [cytosol] + Phosphatidylethanolamine (ditetradec-7-enoyl, n-C14:1) [periplasm] + Phosphate [cytosol]. Phosphatidylethanolamine transport via ABC system (n-C14:1, periplasm), encoded by k141_13_13. MetaNetX MNXR102443.
- ATP [cytosol] + H2O [cytosol] + Phosphatidylethanolamine (dihexadecanoyl, n-C16:0) [cytosol] -> ADP [cytosol] + H+ [cytosol] + Phosphatidylethanolamine (dihexadecanoyl, n-C16:0) [periplasm] + Phosphate [cytosol]. Phosphatidylethanolamine transport via ABC system (n-C16:0, periplasm), encoded by k141_13_13. MetaNetX MNXR102444.
- ATP [cytosol] + H2O [cytosol] + Phosphatidylethanolamine (dihexadec-9enoyl, n-C16:1) [cytosol] -> ADP [cytosol] + H+ [cytosol] + Phosphatidylethanolamine (dihexadec-9enoyl, n-C16:1) [periplasm] + Phosphate [cytosol]. Phosphatidylethanolamine transport via ABC system (n-C16:1, periplasm), encoded by k141_13_13. MetaNetX MNXR102445.
- ATP [cytosol] + H2O [cytosol] + Phosphatidylethanolamine (dioctadecanoyl, n-C18:0) [cytosol] -> ADP [cytosol] + H+ [cytosol] + Phosphatidylethanolamine (dioctadecanoyl, n-C18:0) [periplasm] + Phosphate [cytosol]. Phosphatidylethanolamine transport via ABC system (n-C18:0, periplasm), encoded by k141_13_13. MetaNetX MNXR102450.
- ATP [cytosol] + H2O [cytosol] + Phosphatidylethanolamine (dioctadec-11-enoyl, n-C18:1) [cytosol] -> ADP [cytosol] + H+ [cytosol] + Phosphatidylethanolamine (dioctadec-11-enoyl, n-C18:1) [periplasm] + Phosphate [cytosol]. Phosphatidylethanolamine transport via ABC system (n-C18:1, periplasm), encoded by k141_13_13. MetaNetX MNXR102459.
- ATP [cytosol] + H2O [cytosol] + Phosphatidylglycerol (didodecanoyl, n-C12:0) [cytosol] -> ADP [cytosol] + H+ [cytosol] + Phosphatidylglycerol (didodecanoyl, n-C12:0) [periplasm] + Phosphate [cytosol]. Phosphatidylglycerol transport via ABC system (n-C12:0, periplasm), encoded by k141_13_13. MetaNetX MNXR102516.
- ATP [cytosol] + H2O [cytosol] + Phosphatidylglycerol (ditetradecanoyl, n-C14:0) [cytosol] -> ADP [cytosol] + H+ [cytosol] + Phosphatidylglycerol (ditetradecanoyl, n-C14:0) [periplasm] + Phosphate [cytosol]. Phosphatidylglycerol transport via ABC system (n-C14:0, periplasm), encoded by k141_13_13. MetaNetX MNXR102517.
- ATP [cytosol] + H2O [cytosol] + Phosphatidylglycerol (ditetradec-7-enoyl, n-C14:1) [cytosol] -> ADP [cytosol] + H+ [cytosol] + Phosphatidylglycerol (ditetradec-7-enoyl, n-C14:1) [periplasm] + Phosphate [cytosol]. Phosphatidylglycerol transport via ABC system (n-C14:1, periplasm), encoded by k141_13_13. MetaNetX MNXR102518.
- ATP [cytosol] + H2O [cytosol] + Phosphatidylglycerol (dihexadecanoyl, n-C16:0) [cytosol] -> ADP [cytosol] + H+ [cytosol] + Phosphatidylglycerol (dihexadecanoyl, n-C16:0) [periplasm] + Phosphate [cytosol]. Phosphatidylglycerol transport via ABC system (n-C16:0, periplasm), encoded by k141_13_13. MetaNetX MNXR102519.
- ATP [cytosol] + H2O [cytosol] + Phosphatidylglycerol (dihexadec-9-enoyl, n-C16:1) [cytosol] -> ADP [cytosol] + H+ [cytosol] + Phosphatidylglycerol (dihexadec-9-enoyl, n-C16:1) [periplasm] + Phosphate [cytosol]. Phosphatidylglycerol transport via ABC system (n-C16:1, periplasm), encoded by k141_13_13. MetaNetX MNXR102520.
- ATP [cytosol] + H2O [cytosol] + Phosphatidylglycerol (dioctadecanoyl, n-C18:0) [cytosol] -> ADP [cytosol] + H+ [cytosol] + Phosphatidylglycerol (dioctadecanoyl, n-C18:0) [periplasm] + Phosphate [cytosol]. Phosphatidylglycerol transport via ABC system (n-C18:0, periplasm), encoded by k141_13_13. MetaNetX MNXR102521.
- ATP [cytosol] + H2O [cytosol] + Phosphatidylglycerol (dioctadec-11-enoyl, n-C18:1) [cytosol] -> ADP [cytosol] + H+ [cytosol] + Phosphatidylglycerol (dioctadec-11-enoyl, n-C18:1) [periplasm] + Phosphate [cytosol]. Phosphatidylglycerol transport via ABC system (n-C18:1, periplasm), encoded by k141_13_13. MetaNetX MNXR102524.
- ATP [cytosol] + H2O [cytosol] + Phosphatidylglycerophosphate (didodecanoyl, n-C12:0) [cytosol] -> ADP [cytosol] + H+ [cytosol] + Phosphatidylglycerophosphate (didodecanoyl, n-C12:0) [periplasm] + Phosphate [cytosol]. Phosphatidylglycerophosphate transport via ABC system (n-C12:0, periplasm), encoded by k141_13_13. MetaNetX MNXR102550.
- ATP [cytosol] + H2O [cytosol] + Phosphatidylglycerophosphate (ditetradecanoyl, n-C14:0) [cytosol] -> ADP [cytosol] + H+ [cytosol] + Phosphatidylglycerophosphate (ditetradecanoyl, n-C14:0) [periplasm] + Phosphate [cytosol]. Phosphatidylglycerophosphate transport via ABC system (n-C14:0, periplasm), encoded by k141_13_13. MetaNetX MNXR102551.
- ATP [cytosol] + H2O [cytosol] + Phosphatidylglycerophosphate (ditetradec-7-enoyl, n-C14:1) [cytosol] -> ADP [cytosol] + H+ [cytosol] + Phosphatidylglycerophosphate (ditetradec-7-enoyl, n-C14:1) [periplasm] + Phosphate [cytosol]. Phosphatidylglycerophosphate transport via ABC system (n-C14:1, periplasm), encoded by k141_13_13. MetaNetX MNXR102552.
- ATP [cytosol] + H2O [cytosol] + Phosphatidylglycerophosphate (dihexadecanoyl, n-C16:0) [cytosol] -> ADP [cytosol] + H+ [cytosol] + Phosphatidylglycerophosphate (dihexadecanoyl, n-C16:0) [periplasm] + Phosphate [cytosol]. Phosphatidylglycerophosphate transport via ABC system (n-C16:0, periplasm), encoded by k141_13_13. MetaNetX MNXR102553.
- ATP [cytosol] + H2O [cytosol] + Phosphatidylglycerophosphate (dihexadec-9-enoyl, n-C16:1) [cytosol] -> ADP [cytosol] + H+ [cytosol] + Phosphatidylglycerophosphate (dihexadec-9-enoyl, n-C16:1) [periplasm] + Phosphate [cytosol]. Phosphatidylglycerophosphate transport via ABC system (n-C16:1, periplasm), encoded by k141_13_13. MetaNetX MNXR102554.
- ATP [cytosol] + H2O [cytosol] + Phosphatidylglycerophosphate (dioctadecanoyl, n-C18:0) [cytosol] -> ADP [cytosol] + H+ [cytosol] + Phosphatidylglycerophosphate (dioctadecanoyl, n-C18:0) [periplasm] + Phosphate [cytosol]. Phosphatidylglycerophosphate transport via ABC system (n-C18:0, periplasm), encoded by k141_13_13. MetaNetX MNXR102555.
- ATP [cytosol] + H2O [cytosol] + Phosphatidylglycerophosphate (dioctadec-11-enoyl, n-C18:1) [cytosol] -> ADP [cytosol] + H+ [cytosol] + Phosphatidylglycerophosphate (dioctadec-11-enoyl, n-C18:1) [periplasm] + Phosphate [cytosol]. Phosphatidylglycerophosphate transport via ABC system (n-C18:1, periplasm), encoded by k141_13_13. MetaNetX MNXR102558.
- Sodium [periplasm] + Propionate (n-C3:0) [periplasm] -> Sodium [cytosol] + Propionate (n-C3:0) [cytosol]. Na+/Propionate symporter (periplasm), encoded by k141_23_36. MetaNetX MNXR103093.
- ATP [cytosol] + H2O [cytosol] + L-Proline [periplasm] -> ADP [cytosol] + H+ [cytosol] + Phosphate [cytosol] + L-Proline [cytosol]. L-proline transport via ABC system (periplasm), encoded by k141_13_53 or k141_15_166 or (k141_15_172 and k141_15_94 and k141_15_96) or (k141_15_248 and k141_23_78 and k141_23_79 and k141_23_80 and k141_23_81). Rhea 29815, 29816; MetaNetX MNXR103210.
- H+ [periplasm] + L-Proline [periplasm] -> H+ [cytosol] + L-Proline [cytosol]. L-proline reversible transport via proton symport (periplasm), encoded by k141_23_93. Rhea 28963, 28964; MetaNetX MNXR103211.
- Sodium [periplasm] + L-Proline [periplasm] -> Sodium [cytosol] + L-Proline [cytosol]. Na+/Proline-L symporter (periplasm), encoded by k141_23_36. Rhea 28967, 28968; MetaNetX MNXR103197.
- ATP [cytosol] + H2O [cytosol] + Putrescine [periplasm] -> ADP [cytosol] + H+ [cytosol] + Phosphate [cytosol] + Putrescine [cytosol]. Putrescine transport via ABC system (periplasm) (EC 3.6.3.31), encoded by k141_13_118 or k141_15_193 or k141_15_223 or k141_17_25 or k141_25_213 or k141_26_121 or k141_26_208 or k141_2_101. Rhea 29995, 29996; MetaNetX MNXR103338.
- H+ [periplasm] + Putrescine [periplasm] -> H+ [cytosol] + Putrescine [cytosol]. Putrescine transport in via proton symport, encoded by k141_15_183. Rhea 28891, 28892; MetaNetX MNXR103340.
- Quinate [periplasm] <-> Quinate [cytosol]. Quinate transport (periplasm), no gene assigned. Rhea 35195, 35196; MetaNetX MNXR103397.
- H+ [periplasm] + Quinate [periplasm] -> H+ [cytosol] + Quinate [cytosol]. Quinateproton symport transport, encoded by k141_23_89. MetaNetX MNXR103399.
- 3 Hydroxy 4Z decenic acid [periplasm] <-> 3 Hydroxy 4Z decenic acid [cytosol]. R 3 Hydroxy acid transport diffusion C101   periplasm, no gene assigned.
- 3 Hydroxytetradecanoic acid [periplasm] <-> 3 Hydroxytetradecanoic acid [cytosol]. R 3 Hydroxy acid transport diffusion C140   periplasm, no gene assigned.
- 3 hydroxyoctanoic acid [periplasm] <-> 3 hydroxyoctanoic acid [cytosol]. R 3 Hydroxy acid transport diffusion C80   periplasm, no gene assigned.
- ATP [cytosol] + H2O [cytosol] + D-Ribose [periplasm] -> ADP [cytosol] + H+ [cytosol] + Phosphate [cytosol] + D-Ribose [cytosol]. D-ribose transport via ABC system (periplasm) (EC 3.6.3.17), encoded by k141_15_83 or (k141_13_131 and k141_15_82) or (k141_15_81 and k141_15_83) or (k141_15_81 and k141_15_82 and k141_15_84) or (k141_15_81 and k141_15_83 and k141_15_84) or (k141_15_82 and k141_15_83 and k141_15_84) or (k141_15_81 and k141_15_82 and k141_15_83 and k141_15_84). Rhea 29903, 29904; MetaNetX MNXR104034.
- ATP [cytosol] + H2O [cytosol] + Salmochelin-S4 [cytosol] -> ADP [cytosol] + H+ [cytosol] + Phosphate [cytosol] + Salmochelin-S4 [periplasm]. Salmochelin S4 transport via ABC system periplasm, encoded by k141_13_14. MetaNetX MNXR104260.
- Sodium [periplasm] + L-Serine [periplasm] -> Sodium [cytosol] + L-Serine [cytosol]. L-serine via sodium symport (periplasm), encoded by k141_15_204. Rhea 29575, 29576; MetaNetX MNXR104346.
- H+ [periplasm] + Shikimate [periplasm] -> H+ [cytosol] + Shikimate [cytosol]. Shikimate transport in via proton symport (periplasm), encoded by k141_23_89. Rhea 28971, 28972; MetaNetX MNXR104393.
- ATP [cytosol] + H2O [cytosol] + Sulfite [periplasm] -> ADP [cytosol] + H+ [cytosol] + Phosphate [cytosol] + Sulfite [cytosol]. Sulfite transport via ABC system (periplasm), encoded by k141_15_63 or (k141_13_45 and k141_25_213). MetaNetX MNXR104458.
- Phosphoenolpyruvate [cytosol] + Sucrose [periplasm] -> Pyruvate [cytosol] + Sucrose 6-phosphate [cytosol]. Sucrose transport via PEP:Pyr  (periplasm), encoded by k141_23_182. MetaNetX MNXR104643.
- ATP [cytosol] + H2O [cytosol] + L-Threonine [periplasm] -> ADP [cytosol] + H+ [cytosol] + Phosphate [cytosol] + L-Threonine [cytosol]. L-threonine transport via ABC system (periplasm), encoded by k141_15_244 and k141_15_245 and k141_15_246 and k141_15_247. MetaNetX MNXR104849.
- Sodium [periplasm] + L-Threonine [periplasm] -> Sodium [cytosol] + L-Threonine [cytosol]. L-threonine  via sodium symport (periplasm), encoded by k141_15_204. MetaNetX MNXR104842.
- 2 4 6 Trinitrotoluene [periplasm] -> 2 4 6 Trinitrotoluene [cytosol]. Trinitrotoluene transport via diffusion  periplasm to cytosol  irreversible, no gene assigned.
- Phosphoenolpyruvate [cytosol] + Trehalose [periplasm] -> Pyruvate [cytosol] + Alpha,alpha'-Trehalose 6-phosphate [cytosol]. Trehalose transport via PEP:Pyr PTS (periplasm) (EC 2.7.1.69), encoded by k141_10_25 or k141_23_182. MetaNetX MNXR104931.
- 4-Hydroxybenzoate [periplasm] + H+ [periplasm] -> 4-Hydroxybenzoate [cytosol] + H+ [cytosol]. UHBZ1t LPAREN pp RPAREN, encoded by k141_25_160. MetaNetX MNXR105109.
- H+ [periplasm] + Urate [periplasm] -> H+ [cytosol] + Urate [cytosol]. Uric acid transporter, encoded by k141_26_126.
- H+ [periplasm] + Uracil [periplasm] -> H+ [cytosol] + Uracil [cytosol]. Uracil transport in via proton symport (periplasm), encoded by k141_15_35 or k141_26_126. Rhea 29239, 29240; MetaNetX MNXR105148.
- Urea [periplasm] <-> Urea [cytosol]. Urea transport via facilitate diffusion (periplasm), encoded by k141_2_85. Rhea 32799, 32800; MetaNetX MNXR105156.
- ATP [cytosol] + H2O [cytosol] + L-Valine [periplasm] -> ADP [cytosol] + H+ [cytosol] + Phosphate [cytosol] + L-Valine [cytosol]. L-valine transport via ABC system (periplasm), encoded by (k141_15_172 and k141_15_94 and k141_15_96) or (k141_15_244 and k141_15_245 and k141_15_246 and k141_15_247). Rhea 29803, 29804; MetaNetX MNXR105187.
- H+ [periplasm] + Xanthine [periplasm] -> H+ [cytosol] + Xanthine [cytosol]. Xanthine transport in via proton symport (periplasm), encoded by k141_15_35 or k141_26_126. Rhea 29663, 29664; MetaNetX MNXR105227.
- Xanthine [periplasm] <-> Xanthine [cytosol]. Xanthine reversible transport (periplasm), no gene assigned. MetaNetX MNXR105226.
- ATP [cytosol] + H2O [cytosol] + D-Xylose [periplasm] -> ADP [cytosol] + H+ [cytosol] + Phosphate [cytosol] + D-Xylose [cytosol]. D-xylose transport via ABC system (periplasm), encoded by k141_15_82 or (k141_13_131 and k141_15_82). Rhea 29899, 29900; MetaNetX MNXR105268.
- H+ [periplasm] + D-Xylose [periplasm] -> H+ [cytosol] + D-Xylose [cytosol]. D-xylose transport in via proton symport (periplasm), encoded by k141_13_16 or k141_25_298. Rhea 28959, 28960; MetaNetX MNXR105271.
- ATP [cytosol] + H2O [cytosol] + (2R,4S)-2-methyl-2,3,3,4-tetrahydroxytetrahydrofuran [periplasm] -> ADP [cytosol] + H+ [cytosol] + (2R,4S)-2-methyl-2,3,3,4-tetrahydroxytetrahydrofuran [cytosol] + Phosphate [cytosol]. Autoinducer-2 ABC transporter, encoded by k141_15_81 and k141_23_81.
- (2R,4S)-2-methyl-2,3,3,4-tetrahydroxytetrahydrofuran [cytosol] -> (2R,4S)-2-methyl-2,3,3,4-tetrahydroxytetrahydrofuran [periplasm]. Quorum signal AI-2 exporter, no gene assigned.
- L-Arabinose [periplasm] + ATP [cytosol] + H2O [cytosol] -> ADP [cytosol] + L-Arabinose [cytosol] + H+ [cytosol] + Phosphate [cytosol]. L-arabinose transport via ABC system (periplasm) (EC 3.6.3.17), encoded by k141_15_83. MetaNetX MNXR95935.
- L-Arabinose [cytosol] + H+ [periplasm] -> L-Arabinose [periplasm] + H+ [cytosol]. L-arabinose transport via proton antiport (periplasm), encoded by k141_15_80 or k141_25_219. MetaNetX MNXR95937.
- L-Arabinose [periplasm] + H+ [periplasm] -> L-Arabinose [cytosol] + H+ [cytosol]. L-arabinose transport via proton symport (periplasm), encoded by k141_13_16. MetaNetX MNXR95936.
- Cadmium [cytosol] + H+ [periplasm] + Potassium [periplasm] -> Cadmium [periplasm] + H+ [cytosol] + Potassium [cytosol]. Cadmium (Cd+2) transport out via proton antiport (periplasm), encoded by k141_25_205. MetaNetX MNXR96498.
- Potassium [cytosol] + Ammonium [periplasm] -> Potassium [periplasm] + Ammonium [cytosol]. Ammonium transport out via K+ antiport (periplasm), encoded by k141_23_133. MetaNetX MNXR101952.
- Co2+ [cytosol] + H+ [periplasm] + Potassium [periplasm] -> Co2+ [periplasm] + H+ [cytosol] + Potassium [cytosol]. Cobalt transport out via proton antiporter (periplasm), encoded by k141_25_205. MetaNetX MNXR96822.
- H+ [periplasm] + Potassium [periplasm] + Nickel [cytosol] -> H+ [cytosol] + Potassium [cytosol] + Nickel [periplasm]. Nickel transport out via antiport (periplasm), encoded by k141_25_205. MetaNetX MNXR101957.
- H+ [periplasm] + Potassium [periplasm] + Zinc [cytosol] -> H+ [cytosol] + Potassium [cytosol] + Zinc [periplasm]. Zinc transport out via antiport (periplasm), encoded by k141_25_205. MetaNetX MNXR105279.
- ATP [cytosol] + Choline [periplasm] + H2O [cytosol] -> ADP [cytosol] + Choline [cytosol] + H+ [cytosol] + Phosphate [cytosol]. Choline transport via ABC system (periplasm), encoded by k141_15_223 or k141_26_61. Rhea 38715, 38716; MetaNetX MNXR96691.
- Choline [cytosol] + H+ [periplasm] -> Choline [periplasm] + H+ [cytosol]. Choline transport via proton antiport (periplasm), no gene assigned.
- ATP [cytosol] + D-Carnitine [periplasm] + H2O [cytosol] -> ADP [cytosol] + D-Carnitine [cytosol] + H+ [cytosol] + Phosphate [cytosol]. D-carnitine transport via ABC system (periplasm), encoded by k141_13_53. MetaNetX MNXR96902.
- D-Carnitine [cytosol] + L-Carnitine [periplasm] -> D-Carnitine [periplasm] + L-Carnitine [cytosol]. L-carnitine/D-carnitine antiporter (periplasm), no gene assigned. MetaNetX MNXR96909.
- ATP [cytosol] + Chromate [periplasm] + H2O [cytosol] -> ADP [cytosol] + Chromate [cytosol] + H+ [cytosol] + Phosphate [cytosol]. Chromate transport via ABC system (periplasm), encoded by k141_15_63 or (k141_13_45 and k141_25_213). MetaNetX MNXR96912.
- Chromate [cytosol] + H+ [periplasm] -> Chromate [periplasm] + H+ [cytosol]. Chromate transport out via proton antiport (cytoplasm to periplasm), no gene assigned. MetaNetX MNXR96913.
- ATP [cytosol] + L-Cysteine [cytosol] + H2O [cytosol] -> ADP [cytosol] + L-Cysteine [periplasm] + H+ [cytosol] + Phosphate [cytosol]. L-cysteine export via ABC system (cytoplasm to periplasm) (EC 3.6.3.21), encoded by k141_23_112 or k141_2_27 or (k141_16_45 and k141_2_27) or (k141_23_112 and k141_2_27). Rhea 29783, 29784; MetaNetX MNXR97026.
- ATP [cytosol] + L-Cysteine [periplasm] + H2O [cytosol] -> ADP [cytosol] + L-Cysteine [cytosol] + H+ [cytosol] + Phosphate [cytosol]. L-cysteine uptake via ABC system (periplasm) (EC 3.6.3.21), encoded by (k141_15_171 and k141_15_98) or (k141_15_170 and k141_15_171 and k141_15_98). Rhea 29783, 29784; MetaNetX MNXR97025.
- D Arabinose [periplasm] + ATP [cytosol] + H2O [cytosol] -> ADP [cytosol] + D Arabinose [cytosol] + H+ [cytosol] + Phosphate [cytosol]. D-arabinose transport via ABC system (periplasm), encoded by k141_15_83. MetaNetX MNXR95934.
- D Arabinose [cytosol] + H+ [periplasm] -> D Arabinose [periplasm] + H+ [cytosol]. D-arabinose transport via proton antiport (periplasm), no gene assigned. MetaNetX MNXR97149.
- D Arabinose [periplasm] + H+ [periplasm] -> D Arabinose [cytosol] + H+ [cytosol]. D-arabinose transport via proton symport (periplasm), encoded by k141_13_16. MetaNetX MNXR97148.
- ATP [cytosol] + Glycine betaine [periplasm] + H2O [cytosol] -> ADP [cytosol] + Glycine betaine [cytosol] + H+ [cytosol] + Phosphate [cytosol]. Glycine betaine transport via ABC system (periplasm), encoded by k141_15_196 or k141_15_223 or k141_26_61. Rhea 32783, 32784; MetaNetX MNXR100314.
- Glycine betaine [cytosol] + H+ [periplasm] -> Glycine betaine [periplasm] + H+ [cytosol]. Glycine betaine transport via proton antiport (periplasm), no gene assigned.
- Glycine [periplasm] + H+ [periplasm] -> Glycine [cytosol] + H+ [cytosol]. Glycine transport in via proton symport (periplasm), encoded by k141_23_106. Rhea 28899, 28900; MetaNetX MNXR100368.
- Glycine [cytosol] <-> Glycine [periplasm]. Glycine transport via facillitated diffusion, encoded by k141_2_85.
- ATP [cytosol] + Reduced glutathione [cytosol] + H2O [cytosol] -> ADP [cytosol] + Reduced glutathione [periplasm] + H+ [cytosol] + Phosphate [cytosol]. Glutathione export via ABC system (cytoplasm to periplasm), encoded by k141_13_13 or k141_23_112 or k141_2_27 or (k141_16_45 and k141_2_27) or (k141_23_112 and k141_2_27). Rhea 29787, 29788; MetaNetX MNXR100447.
- ATP [cytosol] + Reduced glutathione [periplasm] + H2O [cytosol] -> ADP [cytosol] + Reduced glutathione [cytosol] + H+ [cytosol] + Phosphate [cytosol]. Reduced glutathione via ABC system (periplasm), encoded by (k141_25_149 and k141_25_150 and k141_25_181) or (k141_25_149 and k141_25_150 and k141_25_151 and k141_25_181) or (k141_25_149 and k141_25_150 and k141_25_181 and k141_2_60). Rhea 29787, 29788; MetaNetX MNXR100448.
- H+ [periplasm] + Lactose [cytosol] -> H+ [cytosol] + Lactose [periplasm]. Lactose transport via proton aniport (periplasm), encoded by k141_15_80 or k141_25_219. Rhea 28863, 28864; MetaNetX MNXR101026.
- H+ [periplasm] + Lactose [periplasm] -> H+ [cytosol] + Lactose [cytosol]. Lactose transport via proton symport (periplasm), encoded by k141_25_262. Rhea 28867, 28868; MetaNetX MNXR101025.
- H+ [periplasm] + Melibiose [periplasm] -> H+ [cytosol] + Melibiose [cytosol]. Melibiose transport in via symport (periplasm), encoded by k141_25_298. MetaNetX MNXR138587.
- H+ [periplasm] + Melibiose [cytosol] -> H+ [cytosol] + Melibiose [periplasm]. Melibiose transport in via antiport (periplasm), encoded by k141_15_80 or k141_25_219. MetaNetX MNXR138588.
- ATP [cytosol] + H2O [cytosol] + L-Methionine [periplasm] -> ADP [cytosol] + H+ [cytosol] + L-Methionine [cytosol] + Phosphate [cytosol]. L-methionine transport via ABC system (periplasm), encoded by (k141_25_28 and k141_25_29) or (k141_15_172 and k141_15_94 and k141_15_96) or (k141_25_27 and k141_25_28 and k141_25_29). Rhea 29779, 29780; MetaNetX MNXR101489.
- H+ [periplasm] + L-Methionine [cytosol] -> H+ [cytosol] + L-Methionine [periplasm]. L-methionine tranport out via proton antiport (periplasm), no gene assigned.
- Manganese [cytosol] -> Manganese [periplasm]. Manganese transport in via permease (no H+), encoded by k141_2_56.
- H+ [periplasm] + Manganese [periplasm] -> H+ [cytosol] + Manganese [cytosol]. Manganese (Mn+2) transport in via proton symport (periplasm), encoded by k141_13_72 or k141_2_16. Rhea 29007, 29008; MetaNetX MNXR101681.
- ATP [cytosol] + H2O [cytosol] + Protoheme [periplasm] -> ADP [cytosol] + H+ [cytosol] + Protoheme [cytosol] + Phosphate [cytosol]. Protoheme transport via ABC system  periplasm to cytosol, encoded by k141_26_76.
- ATP [cytosol] + H2O [cytosol] + Protoheme [cytosol] -> ADP [cytosol] + H+ [cytosol] + Protoheme [periplasm] + Phosphate [cytosol]. Protoheme transport via ABC system (periplasm) (EC 3.6.3.41), no gene assigned. Rhea 19261, 19262; MetaNetX MNXR102624.
- H+ [periplasm] + L-Phenylalanine [periplasm] -> H+ [cytosol] + L-Phenylalanine [cytosol]. L-phenylalanine reversible transport via proton symport (periplasm), encoded by k141_23_69 or k141_23_93. Rhea 28923, 28924; MetaNetX MNXR102635.
- L-Phenylalanine [cytosol] -> L-Phenylalanine [periplasm]. L-phenylalanine transport out (periplasm), encoded by k141_23_69.
- ATP [cytosol] + H2O [cytosol] + Spermidine [periplasm] -> ADP [cytosol] + H+ [cytosol] + Phosphate [cytosol] + Spermidine [cytosol]. Spermidine transport via ABC system (periplasm) (EC 3.6.3.31), encoded by k141_15_223 or k141_17_25 or k141_26_121 or k141_26_208. Rhea 29999, 30000; MetaNetX MNXR104494.
- H+ [periplasm] + Spermidine [cytosol] -> H+ [cytosol] + Spermidine [periplasm]. Spermidine transport out via proton antiport (periplasm), no gene assigned. Rhea 28735, 28736; MetaNetX MNXR104497.
- H+ [periplasm] + L-Tryptophan [periplasm] -> H+ [cytosol] + L-Tryptophan [cytosol]. L-tryptophan reversible transport via proton symport (periplasm), encoded by k141_23_69 or k141_23_93. Rhea 28879, 28880; MetaNetX MNXR104950.
- L-Tryptophan [cytosol] -> L-Tryptophan [periplasm]. L-tryptophan transport out (periplasm), encoded by k141_23_69.
- H+ [periplasm] + L-Tyrosine [periplasm] -> H+ [cytosol] + L-Tyrosine [cytosol]. L-tyrosine reversible transport via proton symport (periplasm), encoded by k141_23_69 or k141_23_93. Rhea 28875, 28876; MetaNetX MNXR105003.
- L-Tyrosine [cytosol] -> L-Tyrosine [periplasm]. L-tyrosine transport out (periplasm), encoded by k141_23_69.

Subsystem: Transport, Inner Membrane